One subsystem of BC03LN_64 (blhansen/GEM_method_review), a genome-scale metabolic model of an organism or community that the file does not name: 13 reactions and 15 genes.
The model file names no subsystems; reactions are grouped by the subsystem or pathway that their identifiers have in BiGG, VMH, KEGG or MetaCyc, so a group may be only a fragment of its pathway.

1. Adenosine deaminase, extracellular, EC 3.5.4.4
   adenosine + water + proton => inosine + ammonium  (extracellular space)
   Genes: HGNC:186

2. Adenosine monophosphate deaminase, EC 3.5.4.17, 3.5.4.6
   AMP(2-) + water + proton => IMP(2-) + ammonium  (cytoplasm)
   Genes: HGNC:468 or HGNC:469 or HGNC:470

3. cytidylate kinase (CMP)(GTP)
   CMP(2-) + GTP(4-) <=> CDP(3-) + GDP(3-)  (cytoplasm)
   Genes: HGNC:365 or HGNC:365 or HGNC:18170 or HGNC:27015

4. cytidylate kinase (dCMP)(GTP)
   dCMP(2-) + GTP(4-) <=> dCDP(3-) + GDP(3-)  (cytoplasm)
   Genes: HGNC:365 or HGNC:365 or HGNC:18170 or HGNC:27015

5. Deoxyadenosine deaminase, extracellular, EC 3.5.4.4
   2'-deoxyadenosine + water + proton => 2'-deoxyinosine + ammonium  (extracellular space)
   Genes: HGNC:186

6. deoxyguanosine kinase, EC 2.7.1.113, 2.7.1.145, 2.7.1.74
   ATP(4-) + 2'-deoxyguanosine => ADP(3-) + dGMP(2-) + proton  (mitochondrion)
   Genes: HGNC:2858

7. nucleoside-diphosphate kinase (ATP:dUDP), mitochondrial, EC 2.7.4.6
   ATP(4-) + dUDP(3-) <=> ADP(3-) + dUTP  (mitochondrion)
   Genes: HGNC:20567 or HGNC:7852

8. deoxyguanylate kinase (dGMP:dATP) (mitochondrial)
   dATP(4-) + dGMP(2-) <=> dADP(3-) + dGDP(2-)  (mitochondrion)

9. nucleoside-diphosphate kinase (ATP:dADP), mitochondrial, EC 2.7.4.6
   ATP(4-) + dADP(3-) => ADP(3-) + dATP(4-)  (mitochondrion)
   Genes: HGNC:20567 or HGNC:7852

10. nucleoside-diphosphatase (UDP), endoplasmic reticulum, EC 3.1.3.2, 3.6.1.5, 3.6.1.6
   water + UDP(3-) => proton + hydrogenphosphate + UMP(2-)  (endoplasmic reticulum)
   Genes: HGNC:14573 or HGNC:19721 or HGNC:3367

11. nucleoside-diphosphatase (UDP), Golgi apparatus, EC 3.1.3.2, 3.6.1.5, 3.6.1.6
   water + UDP(3-) => proton + hydrogenphosphate + UMP(2-)  (Golgi apparatus)
   Genes: HGNC:14573

12. nucleoside-diphosphate kinase (ATP:dCDP), mitochondrial, EC 2.7.4.6
   ATP(4-) + dCDP(3-) => ADP(3-) + dCTP  (mitochondrion)
   Genes: HGNC:7852

13. sulfate adenylyltransferase, EC 2.7.7.4
   ATP(4-) + proton + sulfate => 5'-adenylyl sulfate(2-) + diphosphate(3-)  (cytoplasm)
   Genes: HGNC:8603 or HGNC:8604

Genes: HGNC:186, HGNC:468, HGNC:469, HGNC:470, HGNC:365, HGNC:18170, HGNC:27015, HGNC:2858, HGNC:14573, HGNC:19721, HGNC:3367, HGNC:20567, HGNC:7852, HGNC:8603, HGNC:8604

Subsystem: Nucleotides